Path2Models BMID000000140717: Limonene and pinene degradation
Organism: Desulfotalea psychrophila (strain LSv54 / DSM 12343)
1 reaction and 1 gene.
The model assigns no subsystems; reactions are grouped by the KEGG pathway of their KEGG reaction, so a group may be only a fragment of its pathway. Arrows are two-way because the pipeline did not curate directions.

1. Aldehyde:NAD+ oxidoreductase, EC 1.2.1.3
   H2O + perillyl aldehyde + NAD(+) ⇌ 2 H(+) + NADH(2-) + perillate  (intracellular)
   Genes: DP2332